Phosphatidylinositol signaling system in Saccharomyces cerevisiae S288C
Subsystem of The Consensus Genome-Scale Metabolic Model of Yeast (hongzhonglu/digital_cell_course), a genome-scale metabolic model of Saccharomyces cerevisiae S288C. It holds 4 reactions and 1 gene.

- 4-diphospho-1D-myo-inositol pentakisphosphate + ATP + H+ → 4,5-bis(diphospho)-1D-myo-inositol tetrakisphosphate + ADP in the cytoplasm. 4PP-IP5 pyrophosphorylation to 4,5-PP2-IP4 (EC 2.7.4.21), encoded by KCS1. PMID 17412958. model.S(601,57) curated (PR #222) | model.S(610,57) curated (PR #222)
- ATP + myo-inositol hexakisphosphate → 5-diphospho-1D-myo-inositol pentakisphosphate + ADP in the cytoplasm. 5-diphosphoinositol-1,2,3,4,6-pentakisphosphate synthase (EC 2.7.4.21), encoded by KCS1. PMID 11956213. model.S(601,66) curated (PR #222)
- 6-diphospho-1D-myo-inositol pentakisphosphate + ATP + H+ → 5,6-bis(diphospho)-1D-myo-inositol tetrakisphosphate + ADP in the cytoplasm. 6PP-IP5 pyrophosphorylation to 5,6-PP2-IP4 (EC 2.7.4.21), encoded by KCS1. PMID 17412958. alternative MetaNetX ID MNXR112453 (PR #220) | alternative KEGG ID R08964 (PR #220) | model.S(601,76) curated (PR #222) | model.S(610,76) curated (PR #222)
- ATP + 2 H+ + myo-inositol 1,3,4,5,6-pentakisphosphate + 2 phosphate → 5,6-bis(diphospho)-1D-myo-inositol tetrakisphosphate + ADP + 2 H2O in the cytoplasm. diphosphoinositol-1,3,4,6-tetrakisphosphate synthase (EC 2.7.4.21), encoded by KCS1. PMID 11956213. model.S(601,315) curated (PR #222)